EMBL GEMs Laribacter hongkongensis HLHK9: Murein Recycling
Organism: Laribacter hongkongensis HLHK9
29 reactions and 21 genes.
The model file names no subsystems; reactions are grouped by the subsystem or pathway that their identifiers have in BiGG, VMH, KEGG or MetaCyc, so a group may be only a fragment of its pathway.

1. L-alanyl-gamma-glutamate epimerase (ALAGLUE), EC 5.1.1.20
   L-alanine-D-glutamate <-> L-alanine-L-glutamate  (cytosol)

2. L-alanyl-gamma-L-glutamate peptidase (LALGP), EC 3.4.13.18
   L-alanine-L-glutamate + H2O -> L-Alanine + L-Glutamate  (cytosol)
   Genes: WP_012697215.1

3. Murein D,D-endopeptidase (murein3px4p) (periplasm) (MDDEP2pp)
   H2O + Two disacharide linked murein units, tripeptide crosslinked tetrapeptide (A2pm->D-ala) (middle of chain) -> Two linked disacharide tetrapeptide and tripeptide murein units (uncrosslinked, middle of chain)  (periplasm)
   Genes: WP_012698170.1 or WP_012698279.1

4. Murein lytic transglycosylase (murein4p3p) (periplasm) (MLTGY2pp)
   Two linked disacharide tetrapeptide and tripeptide murein units (uncrosslinked, middle of chain) -> N-Acetyl-D-glucosamine(anhydrous)N-Acetylmuramyl-tripeptide + N-Acetyl-D-glucosamine(anhydrous)N-Acetylmuramyl-tetrapeptide  (periplasm)
   Genes: WP_012696240.1 or WP_012696362.1 or WP_012696683.1 or WP_012696962.1 or WP_012698260.1 or WP_027823892.1

5. N-Acetyl-D-glucosamine(anhydrous)N-Acetylmuramyl-tripeptide amidase (periplasm) (AGM3PApp)
   N-Acetyl-D-glucosamine(anhydrous)N-Acetylmuramyl-tripeptide + H2O -> L-alanine-D-glutamate-meso-2,6-diaminoheptanedioate + N-Acetyl-D-glucosamine(anhydrous)N-Acetylmuramic acid  (periplasm)
   Genes: WP_012695898.1 or WP_012697975.1

6. GlcNAc-anhMurNAc transport in via proton symport (periplasm) (AGMt2pp)
   N-Acetyl-D-glucosamine(anhydrous)N-Acetylmuramic acid [periplasm] + H+ [periplasm] -> N-Acetyl-D-glucosamine(anhydrous)N-Acetylmuramic acid [cytosol] + H+ [cytosol]
   Genes: WP_012698413.1

7. N-Acetyl-D-glucosamine(anhydrous)N-Acetylmuramyl beta -1,4-N-acetylglucosaminidase (AGMH)
   N-Acetyl-D-glucosamine(anhydrous)N-Acetylmuramic acid + H2O -> N-Acetyl-D-glucosamine + 1,6-anhydrous-N-Acetylmuramate  (cytosol)
   Genes: WP_012697316.1

8. N-acetylglucosamine kinase (ACGAMK), EC 2.7.1.59
   N-Acetyl-D-glucosamine + ATP -> N-Acetyl-D-glucosamine 6-phosphate + ADP + H+  (cytosol)

9. 1,6-anhydrous-N-Acetylmuramate kinase (ANHMK)
   1,6-anhydrous-N-Acetylmuramate + ATP + H2O -> N-acetylmuramate 6-phosphate + ADP + H+  (cytosol)
   Genes: WP_012697870.1

10. GlcNAc-anhMurNAc tripeptide transport in via proton symport (periplasm) (AGM3Pt2pp)
   N-Acetyl-D-glucosamine(anhydrous)N-Acetylmuramyl-tripeptide [periplasm] + H+ [periplasm] -> N-Acetyl-D-glucosamine(anhydrous)N-Acetylmuramyl-tripeptide [cytosol] + H+ [cytosol]
   Genes: WP_012698413.1

11. N-Acetyl-D-glucosamine(anhydrous)N-Acetylmuramyl-tripeptide amidase (AGM3PA)
   N-Acetyl-D-glucosamine(anhydrous)N-Acetylmuramyl-tripeptide + H2O -> L-alanine-D-glutamate-meso-2,6-diaminoheptanedioate + N-Acetyl-D-glucosamine(anhydrous)N-Acetylmuramic acid  (cytosol)
   Genes: WP_012695615.1 or WP_012695898.1

12. UDP-N-acetylmuramate:L-alanyl-gamma-D-glutamyl-meso-diaminopimelate ligase (UM3PL)
   L-alanine-D-glutamate-meso-2,6-diaminoheptanedioate + ATP + UDP-N-acetylmuramate -> ADP + H+ + Phosphate + UDP-N-acetylmuramoyl-L-alanyl-D-gamma-glutamyl-meso-2,6-diaminopimelate  (cytosol)
   Genes: WP_012696239.1

13. N-Acetyl-D-glucosamine(anhydrous)N-Acetylmuramyl-tripeptide beta -1,4-N-acetylglucosaminidase (AGM3PH)
   N-Acetyl-D-glucosamine(anhydrous)N-Acetylmuramyl-tripeptide + H2O -> N-Acetyl-D-glucosamine + 1,6-anhydrous-N-Acetylmuramyl-tripeptide  (cytosol)
   Genes: WP_012697316.1

14. Anhydrous-N-Acetylmuramyl-tripeptide amidase (AM3PA)
   1,6-anhydrous-N-Acetylmuramyl-tripeptide + H2O -> L-alanine-D-glutamate-meso-2,6-diaminoheptanedioate + 1,6-anhydrous-N-Acetylmuramate  (cytosol)
   Genes: WP_012695615.1 or WP_012695898.1

15. N-Acetyl-D-glucosamine(anhydrous)N-Acetylmuramyl-tetrapeptide amidase (periplasm) (AGM4PApp)
   N-Acetyl-D-glucosamine(anhydrous)N-Acetylmuramyl-tetrapeptide + H2O -> L-alanine-D-glutamate-meso-2,6-diaminoheptanedioate-D-alanine + N-Acetyl-D-glucosamine(anhydrous)N-Acetylmuramic acid  (periplasm)
   Genes: WP_012695898.1 or WP_012697975.1

16. GlcNAc-anhMurNAc tetrapeptide transport in via proton symport (periplasm) (AGM4Pt2pp)
   N-Acetyl-D-glucosamine(anhydrous)N-Acetylmuramyl-tetrapeptide [periplasm] + H+ [periplasm] -> N-Acetyl-D-glucosamine(anhydrous)N-Acetylmuramyl-tetrapeptide [cytosol] + H+ [cytosol]
   Genes: WP_012698413.1

17. N-Acetyl-D-glucosamine(anhydrous)N-Acetylmuramyl-tetrapeptide amidase (AGM4PA)
   N-Acetyl-D-glucosamine(anhydrous)N-Acetylmuramyl-tetrapeptide + H2O -> L-alanine-D-glutamate-meso-2,6-diaminoheptanedioate-D-alanine + N-Acetyl-D-glucosamine(anhydrous)N-Acetylmuramic acid  (cytosol)
   Genes: WP_012695615.1 or WP_012695898.1

18. UDP-N-acetylmuramate:L-alanyl-gamma-D-glutamyl-meso-diaminopimelate-D-alanine ligase (UM4PL)
   L-alanine-D-glutamate-meso-2,6-diaminoheptanedioate-D-alanine + ATP + UDP-N-acetylmuramate -> ADP + H+ + Phosphate + UDP-N-acetylmuramoyl-L-alanyl-D-gamma-glutamyl-meso-2,6-diaminopimelate-D-alanine  (cytosol)
   Genes: WP_012696239.1

19. UDP-N-acetylmuramoyl-L-alanyl-D-gamma-glutamyl-meso-2,6-diaminopimelate-D-alanine L,D-carboxypeptidase (UM4PCP)
   H2O + UDP-N-acetylmuramoyl-L-alanyl-D-gamma-glutamyl-meso-2,6-diaminopimelate-D-alanine -> D-Alanine + UDP-N-acetylmuramoyl-L-alanyl-D-gamma-glutamyl-meso-2,6-diaminopimelate  (cytosol)

20. N-Acetyl-D-glucosamine(anhydrous)N-Acetylmuramyl-tetrapeptide beta -1,4-N-acetylglucosaminidase (AGM4PH)
   N-Acetyl-D-glucosamine(anhydrous)N-Acetylmuramyl-tetrapeptide + H2O -> N-Acetyl-D-glucosamine + 1,6-anhydrous-N-Acetylmuramyl-tetrapeptide  (cytosol)
   Genes: WP_012697316.1

21. Anhydrous-N-Acetylmuramyl-tetrapeptide amidase (AM4PA)
   1,6-anhydrous-N-Acetylmuramyl-tetrapeptide + H2O -> L-alanine-D-glutamate-meso-2,6-diaminoheptanedioate-D-alanine + 1,6-anhydrous-N-Acetylmuramate  (cytosol)
   Genes: WP_012695615.1 or WP_012695898.1

22. Murein D,D-endopeptidase (murein5px4p) (periplasm) (MDDEP3pp)
   H2O + Two disacharide linked murein units, pentapeptide crosslinked tetrapeptide (A2pm->D-ala) (middle of chain) -> Two linked disacharide pentapeptide and tetrapeptide murein units (uncrosslinked, middle of chain)  (periplasm)
   Genes: WP_012698170.1 or WP_012698279.1

23. Murein D,D-endopeptidase (murein4px4px4p) (periplasm) (MDDEP4pp)
   H2O + Three disacharide linked murein units (tetrapeptide crosslinked tetrapeptide (A2pm->D-ala) & tetrapeptide corsslinked tetrapeptide (A2pm->D-ala)) (middle of chain) -> Three disacharide linked murein units (tetrapeptide crosslinked tetrapeptide (A2pm->D-ala), one uncrosslinked tetrapaptide) (middle of chain)  (periplasm)
   Genes: WP_012698170.1 or WP_012698279.1

24. Murein lytic transglycosylase (murein4px4p4p) (periplasm) (MLTGY4pp)
   Three disacharide linked murein units (tetrapeptide crosslinked tetrapeptide (A2pm->D-ala), one uncrosslinked tetrapaptide) (middle of chain) -> N-Acetyl-D-glucosamine(anhydrous)N-Acetylmuramyl-tetrapeptide + Two disacharide linked murein units, tetrapeptide corsslinked tetrapeptide (A2pm->D-ala) (middle of chain)  (periplasm)
   Genes: WP_012696240.1 or WP_012696362.1 or WP_012696683.1 or WP_012696962.1 or WP_012698260.1 or WP_027823892.1

25. Murein D,D-endopeptidase (murein4px4p) (periplasm) (MDDEP1pp)
   H2O + Two disacharide linked murein units, tetrapeptide corsslinked tetrapeptide (A2pm->D-ala) (middle of chain) -> Two linked disacharide tetrapeptide murein units (uncrosslinked, middle of chain)  (periplasm)
   Genes: WP_012698170.1 or WP_012698279.1

26. Murein lytic transglycosylase (murein4p4p) (periplasm) (MLTGY1pp)
   Two linked disacharide tetrapeptide murein units (uncrosslinked, middle of chain) -> 2 N-Acetyl-D-glucosamine(anhydrous)N-Acetylmuramyl-tetrapeptide  (periplasm)
   Genes: WP_012696240.1 or WP_012696362.1 or WP_012696683.1 or WP_012696962.1 or WP_012698260.1 or WP_027823892.1

27. Murein L,D-endopeptidase (murein3px3p) (periplasm) (MLDEP1pp)
   H2O + Two disacharide linked murein units, tripeptide crosslinked tripeptide (A2pm->A2pm) (middle of chain) -> Two linked disacharide tripeptide murein units (uncrosslinked, middle of chain)  (periplasm)
   Genes: WP_012695725.1 or WP_012695726.1 or WP_012696548.1 or WP_012697868.1 or WP_012698207.1

28. Murein lytic transglycosylase (murein3p3p) (periplasm) (MLTGY3pp)
   Two linked disacharide tripeptide murein units (uncrosslinked, middle of chain) -> 2 N-Acetyl-D-glucosamine(anhydrous)N-Acetylmuramyl-tripeptide  (periplasm)
   Genes: WP_012696240.1 or WP_012696362.1 or WP_012696683.1 or WP_012696962.1 or WP_012698260.1 or WP_027823892.1

29. Murein L,D-endopeptidase (murein5px3p) (periplasm) (MLDEP2pp)
   H2O + Two disacharide linked murein units, pentapeptide corsslinked tripeptide (A2pm->A2pm) (middle of chain) -> Two linked disacharide pentapeptide and tripeptide murein units (uncrosslinked, middle of chain)  (periplasm)
   Genes: WP_012695725.1 or WP_012695726.1 or WP_012696548.1 or WP_012697868.1 or WP_012698207.1